One subsystem of Model Exported from COBRA Toolbox (emilpaulitz/PCM), a genome-scale metabolic model of an organism or community that the file does not name: 4 reactions and 2 genes.

1. L-Aspartate:2-oxoglutarate aminotransferase, EC 2.6.1.1
   alpha-Ketoglutarate, 2-Oxoglutarate + Aspartate + 0.0205439 prot_G00609 -> Glutamate + Oxaloacetate  (chloroplast)
   Genes: ATAre_1_2G21560

2. L-Aspartate:2-oxoglutarate aminotransferase (reversible), EC 2.6.1.1
   Glutamate + Oxaloacetate + 0.0205439 prot_G00609 -> alpha-Ketoglutarate, 2-Oxoglutarate + Aspartate  (chloroplast)
   Genes: ATAre_1_2G21560

3. L-Aspartate:2-oxoglutarate aminotransferase, EC 2.6.1.1
   alpha-Ketoglutarate, 2-Oxoglutarate + Aspartate + 0.0206064 prot_G01147 -> Glutamate + Oxaloacetate  (chloroplast)
   Genes: ATAre_1_4G38550

4. L-Aspartate:2-oxoglutarate aminotransferase (reversible), EC 2.6.1.1
   Glutamate + Oxaloacetate + 0.0206064 prot_G01147 -> alpha-Ketoglutarate, 2-Oxoglutarate + Aspartate  (chloroplast)
   Genes: ATAre_1_4G38550

Genes: ATAre_1_2G21560, ATAre_1_4G38550

Subsystem: MetaCyc:L-aspartate degradation I